Pathway: Two-component system - Escherichia coli O111:H- 11128 (EHEC)
KEGG pathway eoi02020
Organism: Escherichia coli O111:H- 11128 (EHEC) (Prokaryotes > Bacteria > Enterobacteria > Escherichia)
Derived from the reference map by orthology, which does not show that the pathway is active here.
Class: Environmental Information Processing > Signal transduction

Interactions and regulation (reference wiring, genes placed by orthology):
  Orthophosphate is linked to phoR (relation type not given).
  phoR activates phoB by phosphorylation.
  phoB induces expression of phoA.
  Nitrate/Nitrite is linked to ECO111_1553 [narX] and narQ (relation type not given).
  narQ activates narP by phosphorylation.
  narP induces expression of fdnG, fdnH and fdnI.
  Magnesium cation is linked to phoQ (relation type not given).
  phoQ activates phoP by phosphorylation.
  phoP induces expression of ECO111_5085 [pagC]/ECO111_4913 [pagC].
  Polymyxin B is linked to phoQ (relation type not given).
  Potassium cation is linked to envZ (relation type not given).
  envZ activates ompR by phosphorylation.
  ompR induces expression of ompC and ompF.
  D-Glucose 6-phosphate is linked to uhpC (relation type not given).
  uhpC activates uhpB.
  uhpB activates uhpA by phosphorylation.
  uhpA induces expression of uhpT.
  rstB activates rstA by phosphorylation.
  cpxA activates cpxR by phosphorylation.
  cpxR induces expression of degP and yqjB.
  yqjB activates envZ.
  creC activates creB by phosphorylation.
  D-Glucose is linked to the complex of rcsC + rcsF (relation type not given).
  The complex of rcsC + rcsF activates rcsD by phosphorylation.
  rcsD activates the complex of rcsA + rcsB by phosphorylation.
  sdiA activates uvrY.
  csrA induces expression of barA.
  barA activates uvrY by phosphorylation.
  Fe3+ is linked to basS (relation type not given).
  basS activates basR by phosphorylation.
  basR induces expression of arnB.
  Copper is linked to cusS (relation type not given).
  cusS activates cusR by phosphorylation.
  cusR induces expression of cusC, cusF, cusB and cusA.
  baeS activates baeR by phosphorylation.
  baeR induces expression of mdtD and acrD.
  baeR represses expression of mdtA, mdtB and mdtC.
  evgS activates evgA by phosphorylation.
  evgA represses expression of emrK and emrY.
  evgA induces expression of ECO111_1890 [safA].
  ECO111_1890 [safA] activates phoQ.
  fimZ induces expression of ampC.
  Trimethylamine N-oxide is linked to torS (relation type not given).
  torS activates torR by phosphorylation.
  torR induces expression of torC, torA and torD.
  L-Noradrenaline/L-Adrenaline activates qseC.
  qseC activates qseB by phosphorylation.
  qseB induces expression of fliC/lafA, fliA/lafS, motA/lafT, flhD and flhC.
  Potassium cation activates kdpD.
  kdpD activates kdpE by phosphorylation.
  kdpE induces expression of kdpA, kdpB, kdpC and kdpF.
  Ubiquinone/Menaquinone/2-Demethylmenaquinone inhibits arcB.
  arcB activates arcA by phosphorylation.
  glnD activates glnB.
  glnB activates glnL.
  glnL activates glnG by phosphorylation.
  glnG induces expression of glnA.
  Zinc cation/Lead is linked to zraS (relation type not given).
  zraS activates zraR by phosphorylation.
  zraR induces expression of zraP.
  Nitrogen is linked to glnL (relation type not given).
  L-Noradrenaline/L-Adrenaline is linked to qseC (relation type not given).
  qseC indirectly activates yfhK.
  yfhK activates the complex of yfhA + rpoN by phosphorylation.
  The complex of yfhA + rpoN induces expression of sroF.
  The complex of cheA + aer group (aer, tsr, tar, trg, tap) + cheW activates cheY and cheB by phosphorylation.
  cheB inhibits aer group by demethylation.
  cheR activates aer group by methylation.
  Citrate is linked to citA (relation type not given).
  citA activates citB by phosphorylation.
  citB induces expression of citC, citD, citE, citF, citX, citG and citT.
  Fumarate is linked to dcuS (relation type not given).
  dcuS activates dcuR by phosphorylation.
  dcuR induces expression of dcuB.
  flgM/lfgM inhibits fliA/lafS.

Genes:
  phoR (ECO111_0429): sensory histidine kinase PhoR in two-component regulatory system with PhoB [K07636; EC 2.7.13.3]
  phoB (ECO111_0428): DNA-binding response regulator PhoB [K07657]
  phoA (ECO111_0413): bacterial alkaline phosphatase PhoA [K01077; EC 3.1.3.1]
  pstS (ECO111_4556): high-affinity phosphate-specific transport system, periplasmic phosphate-binding protein [K02040]
  phoQ (ECO111_1477): sensory histidine kinase PhoQ in two-component regulatory system with PhoP [K07637; EC 2.7.13.3]
  phoP (ECO111_1478): DNA-binding response regulator PhoP in two-component regulatory system with PhoQ [K07660]
  ECO111_5085: predicted PagC-like membrane protein [K07804]
  ECO111_4913: putative outer membrane precursor Lom [K07804]
  envZ (ECO111_4213): sensory histidine kinase EnvZ in two-component regulatory system with OmpR [K07638; EC 2.7.13.3]
  ompR (ECO111_4214): DNA-binding response regulator OmpR in two-component regulatory system with EnvZ [K07659]
  ompC (ECO111_2952): outer membrane porin protein C [K09475]
  ompF (ECO111_0997): outer membrane porin 1a [K09476]
  cpxA (ECO111_4735): sensory histidine kinase CpxA in two-component regulatory system with CpxR [K07640; EC 2.7.13.3]
  cpxR (ECO111_4736): DNA-binding response regulator CpxR in two-component regulatory system with CpxA [K07662]
  yqjB (ECO111_3922): conserved predicted protein [K25864]
  rstB (ECO111_2078): sensory histidine kinase RstB in two-component regulatory system with RstA [K07639; EC 2.7.13.3]
  rstA (ECO111_2077): DNA-binding response regulator RstA in two-component regulatory system with RstB [K07661]
  degP (ECO111_0163): serine endoprotease, membrane-associated [K04771; EC 3.4.21.107]
  creC (ECO111_5260): sensory histidine kinase CreC in two-component regulatory system with CreB or PhoB, regulator of the CreBC regulon [K07641; EC 2.7.13.3]
  creB (ECO111_5259): DNA-binding response regulator CreB in two-component regulatory system with CreC [K07663]
  baeS (ECO111_2798): sensory histidine kinase BaeS in two-component regulatory system with BaeR [K07642; EC 2.7.13.3]
  baeR (ECO111_2799): DNA-binding response regulator BaeR in two-component regulatory system with BaeS [K07664]
  mdtA (ECO111_2794): multidrug efflux system, subunit A [K07799]
  mdtB (ECO111_2795): multidrug efflux system, subunit B [K07788]
  mdtC (ECO111_2796): multidrug efflux system, subunit C [K07789]
  mdtD (ECO111_2797): multidrug efflux system protein [K18326]
  acrD (ECO111_3190): aminoglycoside/multidrug efflux system protein AcrD [K18324]
  basS (ECO111_4982): sensory histidine kinase BasS in two-component regulatory system with BasR [K07643; EC 2.7.13.3]
  basR (ECO111_4983): DNA-binding response regulator BasR in two-component regulatory system with BasS [K07771]
  arnB (ECO111_3002): uridine 5'-(beta-1-threo-pentapyranosyl-4-ulosediphosphate) aminotransferase, PLP-dependent [K07806; EC 2.6.1.87]
  cusS (ECO111_0597): sensory histidine kinase CusS in two-component regulatory system with CusR, senses copper ions [K07644; EC 2.7.13.3]
  cusR (ECO111_0598): DNA-binding response regulator CusR in two-component regulatory system with CusS [K07665]
  cusC (ECO111_0599): copper/silver efflux system protein CusC [K07796]
  cusF (ECO111_0600): periplasmic copper-binding protein CusF [K07810]
  cusB (ECO111_0601): copper/silver efflux system protein CusB [K07798]
  cusA (ECO111_0602): copper/silver efflux system protein CusA [K07787]
  qseC (ECO111_3849): sensory histidine kinase QseC in two-component regulatory system with QseB [K07645; EC 2.7.13.3]
  qseB (ECO111_3848): DNA-binding response regulator QseB in two-component regulatory system with QseC [K07666]
  flhD (ECO111_2478): DNA-binding transcriptional dual regulator with FlhC [K02403]
  flhC (ECO111_2477): DNA-binding transcriptional dual regulator FlhC with FlhD [K02402]
  fliC (ECO111_2503): flagellin [K02406]
  lafA (ECO111_0286): predicted lateral flagellin [K02406]
  fliA (ECO111_2502): RNA polymerase, sigma 28 factor [K02405]
  lafS (ECO111_0292): predicted RNA polymerase, sigma 28 factor [K02405]
  motA (ECO111_2476): proton conductor component MotA [K02556]
  lafT (ECO111_0293): predicted lateral flagellar motor protein [K02556]
  kdpD (ECO111_0713): fused sensory histidine kinase KdpD in two-component regulatory system with KdpE: signal sensing protein [K07646; EC 2.7.13.3]
  kdpE (ECO111_0712): DNA-binding response regulator KdpE in two-component regulatory system with KdpD [K07667]
  kdpA (ECO111_0716): potassium translocating ATPase, subunit A [K01546]
  kdpB (ECO111_0715): potassium translocating ATPase, subunit B [K01547; EC 7.2.2.6]
  kdpC (ECO111_0714): potassium translocating ATPase, subunit C [K01548]
  kdpF (ECO111_0717): potassium ion accessory transporter subunit [K01545]
  torS (ECO111_1104): hybrid sensory histidine kinase TolS in two-component regulatory system with TorR [K07647; EC 2.7.13.3]
  torR (ECO111_1106): DNA-binding response regulator TorR in two-component regulatory system with TorS [K07772]
  torC (ECO111_1107): trimethylamine N-oxide reductase I, cytochrome c-type subunit [K03532]
  torA (ECO111_1108): trimethylamine N-oxide reductase I, catalytic subunit [K07811; EC 1.7.2.3]
  torD (ECO111_1109): chaperone [K03533]
  arcB (ECO111_4035): hybrid sensory histidine kinase ArcB in two-component regulatory system with ArcA [K07648; EC 2.7.13.3]
  arcA (ECO111_5262): DNA-binding response regulator ArcA in two-component regulatory system with ArcB or CpxA [K07773]
  dnaA (ECO111_4529): chromosomal replication initiator protein DnaA, DNA-binding transcriptional dual regulator [K02313]
  ddpX (ECO111_1878): D-ala-D-ala dipeptidase, Zn-dependent [K08641; EC 3.4.13.22]
  fepA (ECO111_0613): iron-enterobactin outer membrane transporter FepA [K19611]
  citA (ECO111_0650): sensory histidine kinase CitA in two-component regulatory system with CitB [K07700; EC 2.7.13.3]
  citB (ECO111_0651): DNA-binding response regulator CitB in two-component regulatory system with CitA [K07702]
  citC (ECO111_0649): citrate lyase synthetase [K01910; EC 6.2.1.22]
  citD (ECO111_0648): citrate lyase acyl carrier subunit [K01646]
  citE (ECO111_0647): citrate lyase, citryl-ACP lyase subunit [K01644; EC 4.1.3.34]
  citF (ECO111_0646): citrate lyase citrate-ACP transferase subunit [K01643; EC 2.8.3.10]
  citX (ECO111_0645): apo-citrate lyase phosphoribosyl-dephospho-CoA transferase [K05964; EC 2.7.7.61]
  citG (ECO111_0644): triphosphoribosyl-dephospho-CoA transferase [K05966; EC 2.4.2.52]
  citT (ECO111_0643): citrate/succinate antiporter CitT [K09477]
  dcuS (ECO111_4995): sensory histidine kinase DcuS in two-component regulatory system with DcuR, regulator of anaerobic fumarate respiration [K07701; EC 2.7.13.3]
  dcuR (ECO111_4994): DNA-binding response regulator DcuR in two-component regulatory system with DcuS [K07703]
  dcuB (ECO111_4993): C4-dicarboxylate antiporter DcuB [K07792]
  sfcA (ECO111_1869): malate dehydrogenase [K00027; EC 1.1.1.38]
  ECO111_1553: fused DNA-binding response regulator NarL and sensory histidine kinase NarX in two-component regulatory system [K07673; EC 2.7.13.3]
  narQ (ECO111_3189): sensory histidine kinase NarQ [K07674; EC 2.7.13.3]
  narP (ECO111_2929): DNA-binding response regulator NarP in two-component regulatory system with NarQ or NarX [K07685]
  narG (ECO111_1555): nitrate reductase 1, alpha subunit [K00370; EC 1.7.5.1, 1.7.99.-]
  narZ (ECO111_1859): nitrate reductase 2, alpha subunit [K00370; EC 1.7.5.1, 1.7.99.-]
  narY (ECO111_1858): nitrate reductase 2, beta subunit [K00371; EC 1.7.5.1, 1.7.99.-]
  narH (ECO111_1556): nitrate reductase 1, beta subunit [K00371; EC 1.7.5.1, 1.7.99.-]
  narV (ECO111_1856): nitrate reductase 2, gamma subunit [K00374; EC 1.7.5.1, 1.7.99.-]
  narI (ECO111_1558): nitrate reductase 1, gamma subunit [K00374; EC 1.7.5.1, 1.7.99.-]
  narW (ECO111_1857): nitrate reductase 2, delta subunit [K00373]
  narJ (ECO111_1557): molybdenum-cofactor-assembly chaperone subunit delta [K00373]
  fdnG (ECO111_1864): formate dehydrogenase-N, alpha subunit, nitrate-inducible [K08348; EC 1.17.5.3]
  fdnH (ECO111_1865): formate dehydrogenase-N, Fe-S subunit, nitrate-inducible [K08349]
  fdnI (ECO111_1866): formate dehydrogenase-N, cytochrome B556 subunit, nitrate-inducible [K08350]
  frdA (ECO111_5057): fumarate reductase catalytic and NAD/flavoprotein subunit FrdA, anaerobic [K00244; EC 1.3.5.1]
  frdB (ECO111_5058): fumarate reductase, Fe-S subunit FrdB [K00245; EC 1.3.5.1]
  frdC (ECO111_5059): fumarate reductase, membrane anchor subunit FrdC, anaerobic [K00246]
  frdD (ECO111_5060): fumarate reductase, membrane anchor subunit FrdD, anaerobic [K00247]
  uhpC (ECO111_4491): membrane protein UhpC regulates uhpT expression [K07783]
  uhpB (ECO111_4492): sensory histidine kinase UhpB in two-component regulatory sytem with UhpA [K07675; EC 2.7.13.3]
  uhpA (ECO111_4493): DNA-binding response regulator UhpA in two-component regulatory system wtih UhpB [K07686]
  uhpT (ECO111_4490): hexose phosphate transporter UhpT [K07784]
  ler (ECO111_3772): transcription regulator Ler [K20552]
  rcsF (ECO111_0199): predicted outer membrane protein RcsF [K06080]
  rcsC (ECO111_2955): hybrid sensory kinase RcsC in two-component regulatory system with RcsB and YojN [K07677; EC 2.7.13.3]
  rcsD (ECO111_2953): phosphotransfer intermediate protein RcsD in two-component regulatory system with RcsBC [K07676; EC 2.7.13.3]
  rcsA (ECO111_2533): DNA-binding transcriptional activator RcsA, co-regulator with RcsB [K07781]
  rcsB (ECO111_2954): DNA-binding response regulator RcsB in two-component regulatory system with RcsC and YojN [K07687]
  barA (ECO111_3511): hybrid sensory histidine kinase BarY, in two-component regulatory system with UvrY [K07678; EC 2.7.13.3]
  uvrY (ECO111_2494): DNA-binding response regulator UvrY in two-component regulatory system with BarA [K07689]
  sdiA (ECO111_2496): DNA-binding transcriptional activator SdiA [K07782]
  csrA (ECO111_3414): pleiotropic regulatory protein CsrA [K03563]
  evgS (ECO111_3106): hybrid sensory histidine kinase EvgS in two-component regulatory system with EvgA [K07679; EC 2.7.13.3]
  evgA (ECO111_3105): DNA-binding response regulator EvgA in two-component regulatory system with EvgS [K07690]
  emrK (ECO111_3104): EmrKY-TolC multidrug resistance efflux pump protein K, membrane fusion protein component [K07797]
  emrY (ECO111_3103): predicted multidrug efflux system protein Y [K07786]
  ECO111_1890: conserved predicted protein [K23236]
  fimZ (ECO111_0567): predicted DNA-binding transcriptional regulator FimZ [K07688]
  ampC (ECO111_5061): beta-lactamase/D-alanine carboxypeptidase AmpC [K01467; EC 3.5.2.6]
  fimC (ECO111_5170): chaperone FimC, periplasmic [K07346]
  ECO111_1896: putative fimbrial chaperone protein precursor [K07346]
  ycbR (ECO111_1007): predicted periplasmic pilin chaperone [K07346]
  ECO111_4365: putative fimbrial chaperone protein [K07346]
  ycbS (ECO111_1008): predicted outer membrane usher protein [K07347]
  ECO111_1895: outer membrane usher protein [K07347]
  htrE (ECO111_0141): probable outer membrane porin protein [K07347]
  yehB (ECO111_2825): putative outer membrane protein [K07347]
  ECO111_4364: putative fimbrial usher protein [K07347]
  lpfC (ECO111_4559): putative outer membrane usher protein precursor [K07347]
  fimD (ECO111_5171): outer membrane usher protein FimD [K07347]
  yraJ (ECO111_3968): predicted outer membrane protein [K07347]
  glnD (ECO111_0168): uridylyltransferase [K00990; EC 2.7.7.59]
  glnB (ECO111_3279): regulatory protein P-II for glutamine synthetase [K04751]
  glnL (ECO111_4689): sensory histidine kinase GlnL in two-component regulatory system with GlnG [K07708; EC 2.7.13.3]
  glnG (ECO111_4688): fused DNA-binding response regulator GlnG in two-component regulatory system with GlnL: response regulator/sigma 54 interaction protein [K07712]
  glnA (ECO111_4690): glutamine synthetase GlnA [K01915; EC 6.3.1.2]
  zraS (ECO111_4820): sensory histidine kinase ZraS in two-component regulatory system with ZraR [K07709; EC 2.7.13.3]
  zraR (ECO111_4821): fused DNA-binding response regulator ZraR in two-component regulatory system with ZraS: response regulator/sigma 54 interaction protein [K07713]
  zraP (ECO111_4819): Zn-binding periplasmic protein ZraP [K07803]
  yqeF (ECO111_3573): predicted acyltransferase [K00626; EC 2.3.1.9]
  dctA (ECO111_4342): C4-dicarboxylic acid, orotate and citrate transporter DctA [K11103]
  rpoN (ECO111_4027): RNA polymerase, sigma 54 factor [K03092]
  yfhK (ECO111_3282): predicted sensory kinase in two-component system [K07711; EC 2.7.13.3]
  yfhA (ECO111_3280): predicted DNA-binding response regulator in two-component system [K07715]
  sroF (ECO111_ncRNA40): Novel sRNA, function unknown [K15841]
  hyaA (ECO111_1083): hydrogenase 1, small subunit [K06282; EC 1.12.99.6]
  hybO (ECO111_3827): hydrogenase 2, small subunit [K06282; EC 1.12.99.6]
  hyaB (ECO111_1084): hydrogenase 1, large subunit [K06281; EC 1.12.99.6]
  hybC (ECO111_3824): hydrogenase 2, large subunit [K06281; EC 1.12.99.6]
  hyaC (ECO111_1085): hydrogenase 1, b-type cytochrome subunit [K03620]
  cheR (ECO111_2470): chemotaxis regulator CheR, protein-glutamate methyltransferase [K00575; EC 2.1.1.80]
  tsr (ECO111_5216): methyl-accepting chemotaxis protein I, serine sensor receptor [K05874]
  tar (ECO111_2472): methyl-accepting chemotaxis protein II [K05875]
  trg (ECO111_1811): methyl-accepting chemotaxis protein III, riboseand galactose sensor receptor [K05876]
  tap (ECO111_2471): methyl-accepting chemotaxis protein IV [K05877]
  aer (ECO111_3894): fused signal transducer for aerotaxis sensory component/methyl accepting chemotaxis component [K03776]
  cheW (ECO111_2473): purine-binding chemotaxis protein CheW [K03408]
  cheA (ECO111_2474): fused chemotactic sensory histidine kinase in two-component regulatory system with CheB and CheY: sensory histidine kinase/signal sensing protein [K03407; EC 2.7.13.3]
  cheY (ECO111_2468): chemotaxis regulator CheY, transmitting signal to flagellar motor component [K03413]
  cheB (ECO111_2469): fused chemotaxis regulator: protein-glutamate methylesterase in two-component regulatory system with CheA [K03412; EC 3.1.1.61, 3.5.1.44]
  lafK (ECO111_0259): predicted lateral flagellar RpoN-interacting regulatory protein [K10943]
  gltL (ECO111_0682): ATP-binding protein GltL of glutamate/aspartate transport system [K10004; EC 7.4.2.1]
  gltK (ECO111_0683): glutamate/aspartate transport system permease GltK [K10002]
  gltJ (ECO111_0684): glutamate/aspartate transport system permease GltJ [K10003]
  gltI (ECO111_0685): periplasmic-binding component GltI [K10001]
  crp (ECO111_4167): DNA-binding transcriptional dual regulator Crp [K10914]
  yneH (ECO111_1920): predicted glutaminase [K01425; EC 3.5.1.2]
  ybaS (ECO111_0520): predicted glutaminase [K01425; EC 3.5.1.2]
  cydA (ECO111_0749): cytochrome d terminal oxidase subunit I [K00425; EC 7.1.1.7]
  appC (ECO111_1089): cytochrome bd-II oxidase subunit I [K00425; EC 7.1.1.7]
  cydB (ECO111_0750): cytochrome d terminal oxidase subunit II [K00426; EC 7.1.1.7]
  appB (ECO111_1090): cytochrome bd-II oxidase subunit II [K00426; EC 7.1.1.7]
  ybgT (ECO111_0751): conserved predicted protein [K00424; EC 7.1.1.7]
  tolC (ECO111_3858): transport channel protein TolC [K12340]
  yccZ (ECO111_1094): predicted exopolysaccharide export protein [K01991]
  wzb (ECO111_2781): protein-tyrosine phosphatase Wzb [K25307; EC 3.1.3.48]
  etp (ECO111_1093): phosphotyrosine-protein phosphatase [K25307; EC 3.1.3.48]
  wzc (ECO111_2780): protein-tyrosine kinase Wzc [K16692; EC 2.7.10.3]
  yccC (ECO111_1092): cryptic autophosphorylating protein tyrosine kinase Etk [K16692; EC 2.7.10.3]
  rffE (ECO111_4612): UDP-N-acetyl glucosamine-2-epimerase RffE [K01791; EC 5.1.3.14]
  rffD (ECO111_4613): UDP-N-acetyl-D-mannosaminuronic acid dehydrogenase RffD [K02472; EC 1.1.1.336]
  ybhC (ECO111_0783): predicted pectinesterase [K01051; EC 3.1.1.11]
  flgM (ECO111_1348): anti-sigma factor FlgM [K02398]
  lfgM (ECO111_0270): predicted lateral flagellar anti-sigma factor 28 protein [K02398]
